One subsystem of Paenibacillus_graminis_C4D1M (opencobra/cobratoolbox), a genome-scale metabolic model of Paenibacillus graminis: 3 reactions and 10 genes.

1. Malonate decarboxylase
   Malonate + H+ => acetate + CO2  (cytosol)
   Genes: g.1267.peg.5530 and g.1267.peg.5989 and g.1267.peg.5154 and g.1267.peg.5808 and g.1267.peg.5635 and g.1267.peg.5750 and (g.1267.peg.5475 or g.1267.peg.5156)

2. NADPH protein-disulfide oxidoreductase
   NADP+ + Protein dithiol <=> H+ + NADPH + Protein disulfide  (cytosol)
   Genes: g.1267.peg.5203

3. Peptide-methionine thioredoxin-disulfide S-oxidoreductase
   H2O + Peptide-L-methionine + Oxidized thioredoxin <=> Peptide-L-methionine (R)-S-oxide + Reduced thioredoxin  (cytosol)
   Genes: g.1267.peg.1442

Genes: g.1267.peg.5530, g.1267.peg.5989, g.1267.peg.5154, g.1267.peg.5808, g.1267.peg.5635, g.1267.peg.5750, g.1267.peg.5475, g.1267.peg.5156, g.1267.peg.5203, g.1267.peg.1442

Subsystem: Others